One subsystem of AGORA 1.03 Vibrio fluvialis 560, a genome-scale metabolic model of Vibrio fluvialis 560: 9 reactions and 10 genes.

reaction | equation | compartment | EC | gene rule | PMID
Ferrochelatase, Cytosol | Fe2+ + Protoporphyrin → 2 H+ + Protoheme | cytosol | - | g.244760.CDS.1243 | -
Heme O synthase | Farnesyl diphosphate + H2O + Protoheme → Heme O + Diphosphate | cytosol | 2.5.1.- | g.244760.CDS.1840 or g.244760.CDS.1199 | -
glutamate-1-semialdehyde aminotransferase | L-Glutamate 1-semialdehyde ⇌ 5-Amino-4-oxopentanoate | cytosol | 5.4.3.8 | g.244760.CDS.3458 | -
Porphobilinogen Synthase | 2 5-Amino-4-oxopentanoate → 2 H2O + H+ + Porphobilinogen | cytosol | 4.2.1.24 | g.244760.CDS.2660 or g.244760.CDS.3920 | -
Hydroxymethylbilane Synthase | H2O + 4 Porphobilinogen → Hydroxymethylbilane + 4 Ammonium | cytosol | 2.5.1.61, 4.3.1.8 | g.244760.CDS.4110 | -
Uroporphyrinogen-Iii Synthase | Hydroxymethylbilane → H2O + Uroporphyrinogen III | cytosol | 4.2.1.75 | g.244760.CDS.4340 | -
Uroporphyrinogen Decarboxylase (Uroporphyrinogen Iii) | 4 H+ + Uroporphyrinogen III → 4 CO2 + Coproporphyrinogen III | cytosol | 4.1.1.37 | g.244760.CDS.382 | -
Coproporphyrinogen Oxidase (O2 Required) | Coproporphyrinogen III + 2 H+ + O2 → 2 CO2 + 2 H2O + Protoporphyrinogen IX | cytosol | 1.3.3.3 | g.244760.CDS.1272 | -
uroporphyrinogen decarboxylase (uroporphyrinogen I) | UroporphyrinogenI + 4 H+ → 4 CO2 + Coproporphyrinogen I | cytosol | - | g.244760.CDS.382 | -

Subsystem: Heme synthesis